One subsystem of Eremothecium_SEED_model (BioSystemsUM/merlinv4_paper), a genome-scale metabolic model of Toxoplasma gondii ME49: 11 reactions and 12 genes.
The model file names no subsystems; reactions are grouped by the subsystem or pathway that their identifiers have in BiGG, VMH, KEGG or MetaCyc, so a group may be only a fragment of its pathway.

reaction | equation | compartment | EC | gene rule | PMID
ATP:D-ribose 5-phosphotransferase | ATP + D-Ribose ⇌ ADP + H+ + ribose-5-phosphate | cytosol_0 | 2.7.1.15 | TGME49_305030 | -
ATP D ribose 5 phosphate diphosphotransferase | ATP + ribose-5-phosphate ⇌ AMP + H+ + PRPP | cytosol_0 | 2.7.6.1 | TGME49_220100 or TGME49_284580 | -
Sedoheptulose 7 phosphate D glyceraldehyde 3 phosphate glycolaldehyde transferase | Glyceraldehyde3-phosphate + Sedoheptulose7-phosphate ⇌ ribose-5-phosphate + D-Xylulose5-phosphate | cytosol_0 | 2.2.1.1 | TGME49_318310 | -
D-Ribulose-5-phosphate 3-epimerase | D-Ribulose5-phosphate ⇌ D-Xylulose5-phosphate | cytosol_0 | 5.1.3.1 | TGME49_247670 | -
ATP R glycerate 2 phosphotransferase | ATP + Glycerate ⇌ ADP + H+ + 2-Phospho-D-glycerate | cytosol_0 | 2.7.1.-, 2.7.1.165, 2.7.1.31 | TGME49_297080 | -
2 deoxy D ribose 5 phosphate acetaldehyde lyase D glyceraldehyde 3 phosphate forming | deoxyribose-5-phosphate ⇌ Acetaldehyde + Glyceraldehyde3-phosphate | cytosol_0 | 4.1.2.4 | TGME49_270650 | -
sedoheptulose 7 phosphate D glyceraldehyde 3 phosphate glyceronetransferase | Glyceraldehyde3-phosphate + Sedoheptulose7-phosphate ⇌ D-fructose-6-phosphate + D-Erythrose4-phosphate | cytosol_0 | 2.2.1.2 | TGME49_229360 | -
Deoxyribokinase | ADP + H+ + deoxyribose-5-phosphate ⇌ ATP + Thyminose | cytosol_0 | 2.7.1.15 | TGME49_305030 | -
6-Phospho-D-gluconate:NADP+ 2-oxidoreductase (decarboxylating) | NADP + 6-Phospho-D-gluconate → NADPH + CO2 + D-Ribulose5-phosphate | cytosol_0 | 1.1.1.351, 1.1.1.44 | TGME49_242600 or TGME49_307850 | -
D ribose 5 phosphate aldose ketose isomerase | D-Ribulose5-phosphate → ribose-5-phosphate | cytosol_0 | 5.3.1.6 | unknown gene | -
beta-D-Glucose-6-phosphate:NADP+ 1-oxoreductase | NADP + beta-D-Glucose 6-phosphate ⇌ NADPH + H+ + 6-phospho-D-glucono-1-5-lactone | cytosol_0 | 1.1.1.49 | TGME49_278830 or TGME49_294200 | -

Subsystem: Pentose phosphate pathway